ATP-driven transport in an organism or community that the file does not name
Subsystem of E. coli iJR904 (bioasp/meneco-pp), a genome-scale metabolic model of an organism or community that the file does not name. It holds 3 reactions.
The model file names no subsystems; reactions are grouped by the subsystem or pathway that their identifiers have in BiGG, VMH, KEGG or MetaCyc, so a group may be only a fragment of its pathway.

1. L-arginine transport via ABC system, EC 3.6.3.21
   arg-L [extraorganism] + ATP C10H12N5O13P3 [cytosol] + H2O [cytosol] → ADP C10H12N5O10P2 [cytosol] + H+ [cytosol] + arg-L [cytosol] + Phosphate [cytosol]

2. L-asparagine transport via ABC system
   asn-L [extraorganism] + ATP C10H12N5O13P3 [cytosol] + H2O [cytosol] → ADP C10H12N5O10P2 [cytosol] + H+ [cytosol] + Phosphate [cytosol] + asn-L [cytosol]

3. L-threonine transport via ABC system
   ATP C10H12N5O13P3 [cytosol] + H2O [cytosol] + thr-L [extraorganism] → ADP C10H12N5O10P2 [cytosol] + thr-L [cytosol] + H+ [cytosol] + Phosphate [cytosol]